Amino Acid Metabolism in Bartonella quintana str Toulouse
Subsystem of EMBL GEMs Bartonella quintana str Toulouse, a genome-scale metabolic model of Bartonella quintana str Toulouse. It holds 3 reactions and 3 genes.
The model file names no subsystems; reactions are grouped by the subsystem or pathway that their identifiers have in BiGG, VMH, KEGG or MetaCyc, so a group may be only a fragment of its pathway.

1. Carboxyspermidine dehydrogenase, EC 1.5.1.43
   L-Aspartate 4-semialdehyde + H+ + NADPH + Putrescine => H2O + NADP+ + Carboxyspermidine  (cytosol)
   Genes: WP_011179951.1

2. Carboxynorspermidine decarboxylase, EC 4.1.1.96
   H+ + Carboxyspermidine => CO2 + Spermidine  (cytosol)
   Genes: WP_011179950.1

3. Ornithine transacetylase, EC 2.3.1.35
   N2-Acetyl-L-ornithine + L-Glutamate <=> N-Acetyl-L-glutamate + Ornithine  (cytosol)
   Genes: WP_011179007.1

Genes: WP_011179950.1, WP_011179951.1, WP_011179007.1